S62_minglc_871_04-11-2021 (andreas-wagner-uzh/community-assembly-2022): Folate biosynthesis
Organism: an organism or community that the file does not name
5 reactions.
The model file names no subsystems; reactions are grouped by the subsystem or pathway that their identifiers have in BiGG, VMH, KEGG or MetaCyc, so a group may be only a fragment of its pathway.

1. GTP 7,8-8,9-dihydrolase
   H2O + GTP → Formamidopyrimidine nucleoside triphosphate  (cytosol)

2. Formamidopyrimidine nucleoside triphosphate 7,8-8,9-dihydrolase
   H2O + Formamidopyrimidine nucleoside triphosphate → for + 2,5-Diaminopyrimidine nucleoside triphosphate  (cytosol)

3. 2-Amino-4-hydroxy-6-(erythro-1,2,3-trihydroxypropyl)
   3 H2O + ahdt → 3 Phosphate + dhnpt  (cytosol)

4. 2-Amino-4-hydroxy-6-(D-erythro-1,2,3-trihydroxypropyl)-7,8-
   dhnpt → gcald + 6-hydroxymethyl dihydropterin  (cytosol)

5. 2-Amino-4-hydroxy-6-hydroxymethyl-7,8-dihydropteridine:4-
   4abz + 6-hydroxymethyl dihydropterin → H2O + dhpt  (cytosol)